Transport in Mycoplasmopsis synoviae ATCC 25204
Subsystem of KBase model GCF_000969765.1, a genome-scale metabolic model of Mycoplasmopsis synoviae ATCC 25204. It holds 33 reactions and 10 genes.
The model file names no subsystems; reactions are grouped by the subsystem or pathway that their identifiers have in BiGG, VMH, KEGG or MetaCyc, so a group may be only a fragment of its pathway.

- H2O [cytosol] + ATP [cytosol] + L-alanylglycine [extracellular space] -> ADP [cytosol] + Phosphate [cytosol] + H+ [cytosol] + L-alanylglycine [cytosol]. oligopeptide-transporting ATPase (EC 3.6.3.23, 3.A.1.5.-), encoded by VY93_RS01080 or (VY93_RS01075 and VY93_RS01885) or (VY93_RS01085 and VY93_RS01880) or VY93_RS01100.
- H2O [cytosol] + ATP [cytosol] + ala-L-Thr-L [extracellular space] -> ADP [cytosol] + Phosphate [cytosol] + H+ [cytosol] + ala-L-Thr-L [cytosol]. Dipeptide transport via ABC system (ala-thr) (EC 3.A.1.5.-), encoded by VY93_RS01080 or (VY93_RS01075 and VY93_RS01885) or (VY93_RS01085 and VY93_RS01880) or VY93_RS01100.
- H2O [cytosol] + ATP [cytosol] + ala-L-glu-L [extracellular space] -> ADP [cytosol] + Phosphate [cytosol] + H+ [cytosol] + ala-L-glu-L [cytosol]. Dipeptide transport via ABC system (ala-glu) (EC 3.A.1.5.-), encoded by VY93_RS01080 or (VY93_RS01075 and VY93_RS01885) or (VY93_RS01085 and VY93_RS01880) or VY93_RS01100.
- Phosphoenolpyruvate [cytosol] + Salicin [extracellular space] <-> Pyruvate [cytosol] + Salicin-6P [cytosol]. salicin transport via PEP:Pyr PTS, encoded by ptsP.
- H+ [extracellular space] + chromate [cytosol] <-> H+ [cytosol] + chromate [extracellular space]. chromate transport out via proton antiport (EC 2.A.51.-.-), encoded by VY93_RS01040 and VY93_RS01035.
- H2O [cytosol] + ATP [cytosol] + Cys-Gly [extracellular space] -> ADP [cytosol] + Phosphate [cytosol] + H+ [cytosol] + Cys-Gly [cytosol]. oligopeptide-transporting ATPase (EC 3.6.3.23, 3.A.1.5.-), encoded by VY93_RS01080 or (VY93_RS01075 and VY93_RS01885) or (VY93_RS01085 and VY93_RS01880) or VY93_RS01100.
- H2O [cytosol] + ATP [cytosol] + Gly-Met [extracellular space] -> ADP [cytosol] + Phosphate [cytosol] + H+ [cytosol] + Gly-Met [cytosol]. oligopeptide-transporting ATPase (EC 3.6.3.23, 3.A.1.5.-), encoded by VY93_RS01080 or (VY93_RS01075 and VY93_RS01885) or (VY93_RS01085 and VY93_RS01880) or VY93_RS01100.
- H2O [cytosol] + ATP [cytosol] + ala-L-asp-L [extracellular space] -> ADP [cytosol] + Phosphate [cytosol] + H+ [cytosol] + ala-L-asp-L [cytosol]. oligopeptide-transporting ATPase (EC 3.6.3.23, 3.A.1.5.-), encoded by VY93_RS01080 or (VY93_RS01075 and VY93_RS01885) or (VY93_RS01085 and VY93_RS01880) or VY93_RS01100.
- H2O [cytosol] + ATP [cytosol] + Gly-Phe [extracellular space] -> ADP [cytosol] + Phosphate [cytosol] + H+ [cytosol] + Gly-Phe [cytosol]. Gly-Phe ABC transporters (EC 3.A.1.5.-), encoded by VY93_RS01080 or (VY93_RS01075 and VY93_RS01885) or (VY93_RS01085 and VY93_RS01880) or VY93_RS01100.
- H2O [cytosol] + ATP [cytosol] + Gly-Cys [extracellular space] -> ADP [cytosol] + Phosphate [cytosol] + H+ [cytosol] + Gly-Cys [cytosol]. Gly-Cys ABC transporters (EC 3.A.1.5.-), encoded by VY93_RS01080 or (VY93_RS01075 and VY93_RS01885) or (VY93_RS01085 and VY93_RS01880) or VY93_RS01100.
- H2O [cytosol] + ATP [cytosol] + Gly-Gln [extracellular space] -> ADP [cytosol] + Phosphate [cytosol] + H+ [cytosol] + Gly-Gln [cytosol]. oligopeptide-transporting ATPase (EC 3.6.3.23, 3.A.1.5.-), encoded by VY93_RS01080 or (VY93_RS01075 and VY93_RS01885) or (VY93_RS01085 and VY93_RS01880) or VY93_RS01100.
- H2O [cytosol] + ATP [cytosol] + Mg [extracellular space] -> ADP [cytosol] + Phosphate [cytosol] + H+ [cytosol] + Mg [cytosol]. Mg2+-importing ATPase (EC 3.6.3.2, 7.2.2.m), no gene assigned.
- H2O [cytosol] + ATP [cytosol] + Thyminose [extracellular space] -> ADP [cytosol] + Phosphate [cytosol] + H+ [cytosol] + Thyminose [cytosol]. monosaccharide-transporting ATPase (EC 3.6.3.17), encoded by VY93_RS00740.
- H2O [cytosol] + ATP [cytosol] + Gly-Tyr [extracellular space] -> ADP [cytosol] + Phosphate [cytosol] + H+ [cytosol] + Gly-Tyr [cytosol]. Gly-Try ABC transporters (EC 3.A.1.5.-), encoded by VY93_RS01080 or (VY93_RS01075 and VY93_RS01885) or (VY93_RS01085 and VY93_RS01880) or VY93_RS01100.
- H2O [cytosol] + ATP [cytosol] + Ala-Leu [extracellular space] -> ADP [cytosol] + Phosphate [cytosol] + H+ [cytosol] + Ala-Leu [cytosol]. oligopeptide-transporting ATPase (EC 3.6.3.23, 3.A.1.5.-), encoded by VY93_RS01080 or (VY93_RS01075 and VY93_RS01885) or (VY93_RS01085 and VY93_RS01880) or VY93_RS01100.
- H2O [cytosol] + ATP [cytosol] + gly-asp-L [extracellular space] -> ADP [cytosol] + Phosphate [cytosol] + H+ [cytosol] + gly-asp-L [cytosol]. oligopeptide-transporting ATPase (EC 3.6.3.23), encoded by VY93_RS01080 or (VY93_RS01075 and VY93_RS01885) or (VY93_RS01085 and VY93_RS01880) or VY93_RS01100.
- H2O [cytosol] + ATP [cytosol] + gly-pro-L [extracellular space] -> ADP [cytosol] + Phosphate [cytosol] + H+ [cytosol] + gly-pro-L [cytosol]. Dipeptide transport via ABC system (gly-pro-L) (EC 3.A.1.5.-), encoded by VY93_RS01080 or (VY93_RS01075 and VY93_RS01885) or (VY93_RS01085 and VY93_RS01880) or VY93_RS01100.
- H2O [cytosol] + ATP [cytosol] + D-Ribose [cytosol] -> ADP [cytosol] + Phosphate [cytosol] + H+ [cytosol] + D-Ribose [extracellular space]. D-ribose transport out via ABC system (EC 3.A.1.2.-), encoded by VY93_RS00740.
- H2O [cytosol] + ATP [cytosol] + Gly-Leu [extracellular space] -> ADP [cytosol] + Phosphate [cytosol] + H+ [cytosol] + Gly-Leu [cytosol]. Gly-Leu ABC transporters (EC 3.A.1.5.-), encoded by VY93_RS01080 or (VY93_RS01075 and VY93_RS01885) or (VY93_RS01085 and VY93_RS01880) or VY93_RS01100.
- O2 [extracellular space] <-> O2 [cytosol]. O2 transport via diffusion, no gene assigned.
- H2O [cytosol] + ATP [cytosol] + gly-glu-L [extracellular space] -> ADP [cytosol] + Phosphate [cytosol] + H+ [cytosol] + gly-glu-L [cytosol]. Dipeptide transport via ABC system (gly-glu), encoded by VY93_RS01080 or (VY93_RS01075 and VY93_RS01885) or (VY93_RS01085 and VY93_RS01880) or VY93_RS01100.
- H2O [cytosol] + ATP [cytosol] + Ala-Gln [extracellular space] -> ADP [cytosol] + Phosphate [cytosol] + H+ [cytosol] + Ala-Gln [cytosol]. oligopeptide-transporting ATPase (EC 3.6.3.23, 3.A.1.5.-), encoded by VY93_RS01080 or (VY93_RS01075 and VY93_RS01885) or (VY93_RS01085 and VY93_RS01880) or VY93_RS01100.
- H2O [cytosol] + ATP [cytosol] + met-L-ala-L [extracellular space] -> ADP [cytosol] + Phosphate [cytosol] + H+ [cytosol] + met-L-ala-L [cytosol]. Dipeptide transport via ABC system (met-ala) (EC 3.A.1.5.-), encoded by VY93_RS01080 or (VY93_RS01075 and VY93_RS01885) or (VY93_RS01085 and VY93_RS01880) or VY93_RS01100.
- H2O [cytosol] + ATP [cytosol] + gly-asn-L [extracellular space] -> ADP [cytosol] + Phosphate [cytosol] + H+ [cytosol] + gly-asn-L [cytosol]. Dipeptide transport via ABC system (gly-asn) (EC 3.A.1.5.-), encoded by VY93_RS01080 or (VY93_RS01075 and VY93_RS01885) or (VY93_RS01085 and VY93_RS01880) or VY93_RS01100.
- H2O [cytosol] + ATP [cytosol] + Ala-His [extracellular space] -> ADP [cytosol] + Phosphate [cytosol] + H+ [cytosol] + Ala-His [cytosol]. oligopeptide-transporting ATPase (EC 3.6.3.23, 3.A.1.5.-), encoded by VY93_RS01080 or (VY93_RS01075 and VY93_RS01885) or (VY93_RS01085 and VY93_RS01880) or VY93_RS01100.
- CO2 [extracellular space] <-> CO2 [cytosol]. CO2 transporter via diffusion, no gene assigned.
- H+ [extracellular space] + D-mannose-6-phosphate [extracellular space] -> H+ [cytosol] + D-mannose-6-phosphate [cytosol]. MAN6P transport in/out via proton symport, no gene assigned.
- NH3 [extracellular space] + K+ [cytosol] -> NH3 [cytosol] + K+ [extracellular space]. ammonium transport out via K+ antiport, no gene assigned.
- Zn2+ [extracellular space] + H+ [cytosol] + K+ [cytosol] -> Zn2+ [cytosol] + H+ [extracellular space] + K+ [extracellular space]. ZN2t4, no gene assigned.
- N2 [cytosol] -> N2 [extracellular space]. Nitrogen exchange, diffusion, no gene assigned.
- Co2+ [extracellular space] -> Co2+ [cytosol]. cobalt transport in/out via permease (no H+), no gene assigned.
- Sulfate [extracellular space] + H+ [extracellular space] -> Sulfate [cytosol] + H+ [cytosol]. sulfate transport in via proton symport (EC 2.A.53.-.-), no gene assigned.
- Cl- [extracellular space] -> Cl- [cytosol]. chlorideion transport out via diffusion, no gene assigned.